One subsystem of SRR9274671.asm1 (Gibbons-Lab/2021_microbiome_course_data), a genome-scale metabolic model of an organism or community that the file does not name: 3 reactions and 2 genes.
The model file names no subsystems; reactions are grouped by the subsystem or pathway that their identifiers have in BiGG, VMH, KEGG or MetaCyc, so a group may be only a fragment of its pathway.

1. Galactose-6-phosphate isomerase
   D-Galactose 6-phosphate <=> D-Tagatose 6-phosphate  (cytosol)

2. Galactose 1 phosphate uridylyltransferase, EC 2.7.7.10, 2.7.7.64
   Alpha-D-Galactose 1-phosphate + H+ + UTP <=> Diphosphate + UDPgalactose  (cytosol)
   Genes: k141_22_6

3. Raffinose galactohydrolase, EC 3.2.1.22
   H2O + Raffinose => D-Galactose + Sucrose  (cytosol)
   Genes: k141_35_169

Genes: k141_22_6, k141_35_169

Subsystem: Galactose metabolism